Pathway: Chloroalkane and chloroalkene degradation - Brevundimonas sp. MF30-B
KEGG pathway brf00625
Organism: Brevundimonas sp. MF30-B (Prokaryotes > Bacteria > Alphaproteobacteria > Brevundimonas)
Derived from the reference map by orthology, which does not show that the pathway is active here.
Only part of this genome's gene assignments is listed here.
Class: Metabolism > Xenobiotics biodegradation and metabolism

[Reactions]
- trans-3-Chloro-2-propene-1-ol => trans-3-Chloroallyl aldehyde. trans-3-Chloro-2-propene-1-ol + NAD+ <=> trans-3-Chloroallyl aldehyde + NADH + H+ (R05233, EC 1.1.1.1). Catalysed by S-(hydroxymethyl)glutathione dehydrogenase / alcohol dehydrogenase: E4M01_13790.
- cis-3-Chloro-2-propene-1-ol => cis-3-Chloroallyl aldehyde. cis-3-Chloro-2-propene-1-ol + NAD+ <=> cis-3-Chloroallyl aldehyde + NADH + H+ (R05234, EC 1.1.1.1). Catalysed by S-(hydroxymethyl)glutathione dehydrogenase / alcohol dehydrogenase: E4M01_13790.
